One subsystem of bin_207 (David-Lee86/min-com-choc), a genome-scale metabolic model of an organism or community that the file does not name: 4 reactions and 2 genes.

- D-sorbitol + an oxidized electron carrier => keto-L-sorbose + a reduced two electron carrier in the cytosol. D-sorbitol dehydrogenase (acceptor), encoded by (bin_207_contig6_576733_578808_-) or (bin_207_contig6_578829_579446_-).
- keto-L-sorbose + an oxidized electron carrier => L-sorbosone + a reduced two electron carrier in the cytosol. L-sorbose 1-dehydrogenase, no gene assigned.
- L-sorbosone => L-sorbosone 2,6-lactone in the cytosol. RXN-8779, no gene assigned.
- L-sorbosone 2,6-lactone + H2O + NAD+ => 2-keto-L-gulonate + NADH + 2 H+ in the cytosol. RXN-9069, no gene assigned.

Subsystem: 2-keto-L-gulonate biosynthesis